A KEGG organism pathway
Organism: Escherichia coli UMNK88 (ETEC, porcine) (Prokaryotes > Bacteria > Enterobacteria > Escherichia)
The steps and any description are KEGG's general ones. This genome's genes are matched to them by orthology.

## Interactions and regulation (reference wiring, genes placed by orthology)
* UMNK88_3780 [qseC] activates UMNK88_3779 [qseB], UMNK88_731 [kdpE] and UMNK88_3207 [glrR] by phosphorylation.
* UMNK88_3779 [qseB] induces expression of UMNK88_2365 [flhD] and UMNK88_2364 [flhC].
* UMNK88_3209 [glrK] activates UMNK88_3207 [glrR] by phosphorylation.
* UMNK88_3357 [luxS] is linked to R-THMF (relation type not given).
* R-THMF is linked to UMNK88_1930 [lsrR] (relation type not given).
* UMNK88_1930 [lsrR] represses expression of UMNK88_1931 [lsrA], UMNK88_1935 [lsrB], UMNK88_1932 [lsrC], UMNK88_1934 [lsrD], UMNK88_1936 [lsrF], UMNK88_1937 [lsrG], UMNK88_1929 [lsrK] and UMNK88_1930 [lsrR].
* UMNK88_2391 [sdiA] induces expression of UMNK88_1898 [gadB]/UMNK88_4295 [gadB] and gadC.
* UMNK88_1618 [gmr] acts indirectly on pUMNK88_83 [bapA].
* UMNK88_4122 [crp] induces expression of UMNK88_4902 [zur].

## Genes
* UMNK88_3357: S-Ribosylhomocysteinase [K07173; EC 4.4.1.21]
* hfq (UMNK88_5111): RNA chaperone protein [K03666]
* trpE (UMNK88_1594): anthranilate synthase TrpE [K01657; EC 4.1.3.27]
* UMNK88_792: phospho-2-dehydro-3-deoxyheptonate aldolase AroG [K01626; EC 2.5.1.54]
* UMNK88_3254: 3-deoxy-7-phosphoheptulonate synthase [K01626; EC 2.5.1.54]
* UMNK88_2167: 3-deoxy-7-phosphoheptulonate synthase [K01626; EC 2.5.1.54]
* UMNK88_3780: sensor protein QseC [K07645; EC 2.7.13.3]
* UMNK88_3779: transcriptional regulatory protein QseB [K07666]
* UMNK88_3209: conserved hypothetical protein [K07711; EC 2.7.13.3]
* UMNK88_3207: transcriptional regulatory protein ZraR [K07715]
* UMNK88_2365: flagellar transcriptional activator FlhD [K02403]
* UMNK88_2364: flagellar transcriptional activator FlhC [K02402]
* UMNK88_731: transcriptional regulatory protein KdpE [K07667]
* UMNK88_2391: regulatory protein SdiA [K07782]
* UMNK88_1898: glutamate decarboxylase [K01580; EC 4.1.1.15]
* UMNK88_4295: glutamate decarboxylase [K01580; EC 4.1.1.15]
* gadC (UMNK88_1897): glutamate:g-aminobutyrate antiporter protein GadC [K20265]
* UMNK88_1935: conserved hypothetical protein [K10555]
* UMNK88_1932: inner membrane ABC transporter permease protein YdeY [K10556]
* UMNK88_1934: branched-chain amino acid transport system/permease component protein [K10557]
* UMNK88_1931: conserved hypothetical protein [K10558]
* UMNK88_1929: sugar kinase YdeV [K11216; EC 2.7.1.189]
* UMNK88_1930: conserved hypothetical protein [K11531]
* UMNK88_1936: conserved hypothetical protein [K08321; EC 2.3.1.245]
* UMNK88_1937: antibiotic biosynthesis monooxygenase [K11530; EC 5.3.1.32]
* UMNK88_1843: ABC transporter, periplasmic substrate-binding protein YdcS [K02055]
* UMNK88_1846: ABC transporter, permease protein YdcV [K02053]
* UMNK88_1845: ABC transporter, permease protein YdcU [K02054]
* UMNK88_1844: ABC transporter, ATP-binding protein YdcT [K02052]
* UMNK88_4227: leucine-specific-binding protein [K01999]
* UMNK88_4230: Leu/Ile/Val/Thr-binding protein [K01999]
* UMNK88_4226: high-affinity branched-chain amino acid transport system permease BraD [K01997]
* UMNK88_4225: high-affinity branched-chain amino acid transport ATP-binding protein LivM [K01998]
* UMNK88_4224: high-affinity branched-chain amino acid transport ATP-binding protein LivG [K01995]
* UMNK88_4223: high-affinity branched-chain amino acid transport ATP-binding protein LivF [K01996]
* UMNK88_2428: colanic acid capsular biosynthesis activation protein A [K07781]
* UMNK88_1618: RNase II stability modulator protein [K14051; EC 3.1.4.52]
* pUMNK88_83: conserved hypothetical protein [K20276]
* UMNK88_2275: conserved hypothetical protein [K01897; EC 6.2.1.3]
* UMNK88_4122: catabolite gene activator protein [K10914]
* UMNK88_4902: zinc uptake regulation protein [K09823]
* ribA (UMNK88_1608): GTP cyclohydrolase-II RibA [K01497; EC 3.5.4.25]
* ribD (UMNK88_464): riboflavin biosynthesis protein RibD [K11752; EC 3.5.4.26, 1.1.1.193]
* UMNK88_1851: conserved hypothetical protein [K09936]
* UMNK88_1563: oligopeptide transporter subunit OppA [K15580]
* UMNK88_1667: periplasmic murein peptide-binding protein [K15580]
* UMNK88_1564: oligopeptide transport system permease protein OppB [K15581]
* UMNK88_1565: oligopeptide transport system permease protein OppC [K15582]
* UMNK88_1566: oligopeptide transport ATP-binding protein OppD [K15583]
* UMNK88_1567: oligopeptide transport ATP-binding protein OppF [K10823]
* UMNK88_1892: D,D-dipeptide-binding periplasmic protein DdpA [K02035]
* UMNK88_3775: conserved hypothetical protein [K02035]
* UMNK88_1891: D,D-dipeptide transport system permease DdpB [K02033]
* UMNK88_1890: D,D-dipeptide transport system permease DdpC [K02034]
* UMNK88_1889: D,D-dipeptide transport ATP-binding protein DdpD [K02031]
* UMNK88_1888: D,D-dipeptide transport ATP-binding protein DdpF [K02032]
* UMNK88_4515: inner membrane protein OxaA [K03217]
* secE (UMNK88_4821): preprotein translocase subunit SecE [K03073]
* secG (UMNK88_3936): preprotein translocase subunit SecG [K03075]
* secY (UMNK88_4060): preprotein translocase subunit SecY [K03076]
* yajC (UMNK88_457): preprotein translocase YajC [K03210]
* secA (UMNK88_98): preprotein translocase SecA [K03070; EC 7.4.2.8]
* ftsY (UMNK88_4234): signal recognition particle-docking protein FtsY [K03110]
* secB (UMNK88_4396): protein-export chaperone SecB [K03071]
* ffh (UMNK88_3263): signal recognition particle protein [K03106; EC 3.6.5.4]

Name of this pathway: Quorum sensing - Escherichia coli UMNK88 (ETEC, porcine)
KEGG pathway eun02024
Class: Cellular Processes > Cellular community - prokaryotes

Quorum sensing (QS) is a regulatory system that allows bacteria to share information about cell density and adjust gene expression accordingly. All QS bacteria produce and release chemical signal molecules called autoinducers (AIs) that increase in concentration as a function of cell density. The most commonly studied AIs belong to one of the following three categories: acylated homoserine lactones, also referred to as AI-1, used by Gram-negative bacteria; peptide signals, used by Gram-positive bacteria; and AI-2, used by both Gram-negative and Gram-positive bacteria. QS can be divided into at least 4 steps: production of AIs by the bacterial cell; release of AIs, either actively or passively, into the surrounding environment; recognition of AIs by specific receptors; and leading to changes in gene regulation once they exceed a threshold concentration. The processes controlled by QS include virulence, competence, conjugation, antibiotic production, motility, sporulation, and biofilm formation.
